Mergem of  translated to metanetx (mergem v1.1.0) (natJimenez/eukaryo_methods): L-lysine degradation V
Organism: an organism or community that the file does not name
3 reactions and 3 genes.

1. pipecolate oxidase
   L-pipecolate + oxygen -> H+ + 1-piperideine 6-carboxylate + hydrogen peroxide  (cytosol)
   Genes: gp_EGW__ONE____FOUR____NINE____EIGHT____FIVE______FOUR____SIX______ONE__

2. succinyl-CoA-glutarate CoA-transferase
   succinyl-CoA + glutarate <-> glutaryl-CoA + succinate  (cytosol)
   Genes: gp_EGV__NINE____SEVEN____THREE____SIX____ZERO______FOUR____SIX______ONE__

3. D-lysine oxidase
   D-lysine + H2O + oxygen -> 6-amino-2-oxohexanoate + ammonium + hydrogen peroxide  (cytosol)
   Genes: gp_EGW__ONE____ZERO____SIX____TWO____SIX______FOUR____SIX______ONE__